One subsystem of SRR9221928.asm1 (Gibbons-Lab/2021_microbiome_course_data), a genome-scale metabolic model of an organism or community that the file does not name: 209 reactions and 81 genes (part 1 of 2).
The model file names no subsystems; reactions are grouped by the subsystem or pathway that their identifiers have in BiGG, VMH, KEGG or MetaCyc, so a group may be only a fragment of its pathway.

1. 1,2 diacylglycerol transport via flipping (periplasm to cytoplasm, n-C12:0)
   1,2-Diacyl-sn-glycerol (didodecanoyl, n-C12:0) [periplasm] -> 1,2-Diacyl-sn-glycerol (didodecanoyl, n-C12:0) [cytosol]

2. 1,2 diacylglycerol transport via flipping (periplasm to cytoplasm, n-C14:0)
   1,2-Diacyl-sn-glycerol (ditetradecanoyl, n-C14:0) [periplasm] -> 1,2-Diacyl-sn-glycerol (ditetradecanoyl, n-C14:0) [cytosol]

3. 1,2 diacylglycerol transport via flipping (periplasm to cytoplasm, n-C14:1)
   1,2-Diacyl-sn-glycerol (ditetradec-7-enoyl, n-C14:1) [periplasm] -> 1,2-Diacyl-sn-glycerol (ditetradec-7-enoyl, n-C14:1) [cytosol]

4. 1,2 diacylglycerol transport via flipping (periplasm to cytoplasm, n-C16:0)
   1,2-Diacyl-sn-glycerol (dihexadecanoyl, n-C16:0) [periplasm] -> 1,2-Diacyl-sn-glycerol (dihexadecanoyl, n-C16:0) [cytosol]

5. 1,2 diacylglycerol transport via flipping (periplasm to cytoplasm, n-C16:1)
   1,2-Diacyl-sn-glycerol (dihexadec-9-enoyl, n-C16:1) [periplasm] -> 1,2-Diacyl-sn-glycerol (dihexadec-9-enoyl, n-C16:1) [cytosol]

6. 1,2 diacylglycerol transport via flipping (periplasm to cytoplasm, n-C18:0)
   1,2-Diacyl-sn-glycerol (dioctadecanoyl, n-C18:0) [periplasm] -> 1,2-Diacyl-sn-glycerol (dioctadecanoyl, n-C18:0) [cytosol]

7. 1,2 diacylglycerol transport via flipping (periplasm to cytoplasm, n-C18:1)
   1,2-Diacyl-sn-glycerol (dioctadec-11-enoyl, n-C18:1) [periplasm] -> 1,2-Diacyl-sn-glycerol (dioctadec-11-enoyl, n-C18:1) [cytosol]

8. 1,4-alpha-D-glucan transport via ABC system (periplasm)
   1,4-alpha-D-glucan [periplasm] + ATP [cytosol] + H2O [cytosol] -> 1,4-alpha-D-glucan [cytosol] + ADP [cytosol] + H+ [cytosol] + Phosphate [cytosol]

9. 2 5 diketo D gluconate transport via proton symport  reversible  periplasm
   2,5-diketo-D-gluconate [periplasm] + H+ [periplasm] -> 2,5-diketo-D-gluconate [cytosol] + H+ [cytosol]

10. 2-Acyl-sn-glycero-3-phosphatidate (n-C14:1) transporter via facilitated diffusion (periplasm)
   2-tetradec-7-enoyl-sn-glycerol 3-phosphate [periplasm] -> 2-tetradec-7-enoyl-sn-glycerol 3-phosphate [cytosol]

11. 2-Acyl-sn-glycero-3-phosphoethanolamine (n-C12:0) transporter via facilitated diffusion (periplasm)
   2-Acyl-sn-glycero-3-phosphoethanolamine (n-C12:0) [periplasm] -> 2-Acyl-sn-glycero-3-phosphoethanolamine (n-C12:0) [cytosol]

12. 2-Acyl-sn-glycero-3-phosphoethanolamine (n-C14:0) transporter via facilitated diffusion (periplasm)
   2-Acyl-sn-glycero-3-phosphoethanolamine (n-C14:0) [periplasm] -> 2-Acyl-sn-glycero-3-phosphoethanolamine (n-C14:0) [cytosol]

13. 2-Acyl-sn-glycero-3-phosphoethanolamine (n-C14:1) transporter via facilitated diffusion (periplasm)
   2-Acyl-sn-glycero-3-phosphoethanolamine (n-C14:1) [periplasm] -> 2-Acyl-sn-glycero-3-phosphoethanolamine (n-C14:1) [cytosol]

14. 2-Acyl-sn-glycero-3-phosphoethanolamine (n-C16:1) transporter via facilitated diffusion (periplasm)
   2-Acyl-sn-glycero-3-phosphoethanolamine (n-C16:1) [periplasm] -> 2-Acyl-sn-glycero-3-phosphoethanolamine (n-C16:1) [cytosol]

15. 2-Acyl-sn-glycero-3-phosphoethanolamine (n-C18:1) transporter via facilitated diffusion (periplasm)
   2-Acyl-sn-glycero-3-phosphoethanolamine (n-C18:1) [periplasm] -> 2-Acyl-sn-glycero-3-phosphoethanolamine (n-C18:1) [cytosol]

16. 2-Acyl-sn-glycero-3-phosphoglycerol (n-C12:0) transporter via facilitated diffusion (periplasm)
   2-Acyl-sn-glycero-3-phosphoglycerol (n-C12:0) [periplasm] -> 2-Acyl-sn-glycero-3-phosphoglycerol (n-C12:0) [cytosol]

17. 2-Acyl-sn-glycero-3-phosphoglycerol (n-C14:0) transporter via facilitated diffusion (periplasm)
   2-Acyl-sn-glycero-3-phosphoglycerol (n-C14:0) [periplasm] -> 2-Acyl-sn-glycero-3-phosphoglycerol (n-C14:0) [cytosol]

18. 2-Acyl-sn-glycero-3-phosphoglycerol (n-C14:1) transporter via facilitated diffusion (periplasm)
   2-Acyl-sn-glycero-3-phosphoglycerol (n-C14:1) [periplasm] -> 2-Acyl-sn-glycero-3-phosphoglycerol (n-C14:1) [cytosol]

19. 2-Acyl-sn-glycero-3-phosphoglycerol (n-C16:0) transporter via facilitated diffusion (periplasm)
   2-Acyl-sn-glycero-3-phosphoglycerol (n-C16:0) [periplasm] -> 2-Acyl-sn-glycero-3-phosphoglycerol (n-C16:0) [cytosol]

20. 2-Acyl-sn-glycero-3-phosphoglycerol (n-C16:1) transporter via facilitated diffusion (periplasm)
   2-Acyl-sn-glycero-3-phosphoglycerol (n-C16:1) [periplasm] -> 2-Acyl-sn-glycero-3-phosphoglycerol (n-C16:1) [cytosol]

21. 2-Acyl-sn-glycero-3-phosphoglycerol (n-C18:0) transporter via facilitated diffusion (periplasm)
   2-Acyl-sn-glycero-3-phosphoglycerol (n-C18:0) [periplasm] -> 2-Acyl-sn-glycero-3-phosphoglycerol (n-C18:0) [cytosol]

22. 2-Acyl-sn-glycero-3-phosphoglycerol (n-C18:1) transporter via facilitated diffusion (periplasm)
   2-Acyl-sn-glycero-3-phosphoglycerol (n-C18:1) [periplasm] -> 2-Acyl-sn-glycero-3-phosphoglycerol (n-C18:1) [cytosol]

23. 2 ketogluconate transporter
   2-Dehydro-D-gluconate [periplasm] + H+ [periplasm] -> 2-Dehydro-D-gluconate [cytosol] + H+ [cytosol]

24. 4-hydroxybenzoate transport out via antiporter
   4-Hydroxybenzoate [cytosol] + H+ [periplasm] -> 4-Hydroxybenzoate [periplasm] + H+ [cytosol]
   Genes: k141_268_184

25. 4 Oxopentanoate transport via Na symport
   4 Oxopentanoate [periplasm] + Sodium [periplasm] -> 4 Oxopentanoate [cytosol] + Sodium [cytosol]

26. 5-Dehydro-D-gluconate transport via proton symport, reversible (periplasm)
   5-Dehydro-D-gluconate [periplasm] + H+ [periplasm] -> 5-Dehydro-D-gluconate [cytosol] + H+ [cytosol]
   Genes: k141_303_78

27. N-acetylneuraminate proton symport (periplasm)
   N-Acetylneuraminate [periplasm] + H+ [periplasm] -> N-Acetylneuraminate [cytosol] + H+ [cytosol]

28. Adenine transport via proton symport (reversible) (periplasm)
   Adenine [periplasm] + H+ [periplasm] -> Adenine [cytosol] + H+ [cytosol]
   Genes: k141_303_264

29. Adenosine transport in via proton symport (periplasm)
   Adenosine [periplasm] + H+ [periplasm] -> Adenosine [cytosol] + H+ [cytosol]
   Genes: k141_178_30

30. AEP transport via ABC system periplasm
   2-Aminoethylphosphonate [periplasm] + ATP [cytosol] + H2O [cytosol] -> 2-Aminoethylphosphonate [cytosol] + ADP [cytosol] + H+ [cytosol] + Phosphate [cytosol]
   Genes: k141_122_55 or k141_303_118

31. L-alanine transport via ABC system (periplasm)
   L-Alanine [periplasm] + ATP [cytosol] + H2O [cytosol] -> ADP [cytosol] + L-Alanine [cytosol] + H+ [cytosol] + Phosphate [cytosol]
   Genes: k141_293_49 or (k141_293_49 and k141_303_82)

32. L-alanine transport in via sodium symport (periplasm)
   L-Alanine [periplasm] + Sodium [periplasm] -> L-Alanine [cytosol] + Sodium [cytosol]
   Genes: k141_257_124

33. Ampicilin transport  periplasm
   Ampicillin [periplasm] -> Ampicillin [cytosol]

34. L-arginine transport via ABC system (periplasm), EC 3.6.3.21
   L-Arginine [periplasm] + ATP [cytosol] + H2O [cytosol] -> ADP [cytosol] + L-Arginine [cytosol] + H+ [cytosol] + Phosphate [cytosol]
   Genes: k141_172_3 or k141_303_118 or k141_369_72 or (k141_172_3 and k141_257_105)

35. L-aspartate transport via ABC system (periplasm), EC 3.6.3.21
   L-Aspartate [periplasm] + ATP [cytosol] + H2O [cytosol] -> ADP [cytosol] + L-Aspartate [cytosol] + H+ [cytosol] + Phosphate [cytosol]
   Genes: k141_349_164 or k141_369_72

36. L-aspartate uptake via facillitated diffusion
   L-Aspartate [periplasm] <-> L-Aspartate [cytosol]
   Genes: k141_393_293

37. Succinate:aspartate antiporter (periplasm)
   L-Aspartate [periplasm] + Succinate [cytosol] <-> L-Aspartate [cytosol] + Succinate [periplasm]
   Genes: k141_349_104

38. Succinate transport via diffusion in (periplasm)
   Succinate [periplasm] <-> Succinate [cytosol]
   Genes: k141_393_293

39. Succinate:fumarate antiporter (periplasm)
   Fumarate [periplasm] + Succinate [cytosol] <-> Fumarate [cytosol] + Succinate [periplasm]
   Genes: k141_349_104

40. Fumarate transport via diffusion in (periplasm)
   Fumarate [periplasm] <-> Fumarate [cytosol]
   Genes: k141_393_293

41. Succintate transport via proton symport (3 H) (periplasm)
   3 H+ [periplasm] + Succinate [periplasm] -> 3 H+ [cytosol] + Succinate [cytosol]
   Genes: k141_349_104

42. Succinate:malate antiporter (periplasm)
   L-Malate [periplasm] + Succinate [cytosol] <-> L-Malate [cytosol] + Succinate [periplasm]
   Genes: k141_349_104

43. Succinate:D-tartrate antiporter (periplasm)
   Succinate [cytosol] + D-tartrate [periplasm] <-> Succinate [periplasm] + D-tartrate [cytosol]
   Genes: k141_349_104

44. D Tartrate facilitated transport periplasm
   D-tartrate [periplasm] <-> D-tartrate [cytosol]
   Genes: k141_174_24

45. L-asparate transport via proton symport (3 H) (periplasm)
   L-Aspartate [periplasm] + 3 H+ [periplasm] -> L-Aspartate [cytosol] + 3 H+ [cytosol]
   Genes: k141_349_104

46. Calcium transport via ABC system (periplasm), EC 3.6.3.8
   ATP [cytosol] + Calcium [periplasm] + H2O [cytosol] -> ADP [cytosol] + Calcium [cytosol] + H+ [cytosol] + Phosphate [cytosol]
   Genes: k141_293_206

47. Cadmium (Cd+2) transport out via proton antiport (periplasm)
   Cadmium [cytosol] + H+ [periplasm] + Potassium [periplasm] -> Cadmium [periplasm] + H+ [cytosol] + Potassium [cytosol]
   Genes: (k141_102_36 and k141_128_22) or (k141_118_77 and k141_118_79) or (k141_102_36 and k141_128_22 and k141_268_30) or (k141_118_77 and k141_118_79 and k141_268_30)

48. L-Cysteinylglycine (Cys-Gly) transport via ABC system (periplasm)
   ATP [cytosol] + Cys Gly [periplasm] + H2O [cytosol] -> ADP [cytosol] + Cys Gly [cytosol] + H+ [cytosol] + Phosphate [cytosol]

49. Choline transport via ABC system (periplasm)
   ATP [cytosol] + Choline [periplasm] + H2O [cytosol] -> ADP [cytosol] + Choline [cytosol] + H+ [cytosol] + Phosphate [cytosol]
   Genes: k141_303_82 or k141_73_38 or k141_89_106 or (k141_89_106 and k141_89_107)

50. Chloramphenicol transport via diffusion  periplasm to cytosol
   Chloramphenicol [periplasm] -> Chloramphenicol [cytosol]

51. CO2 transporter via diffusion (periplasm)
   CO2 [periplasm] <-> CO2 [cytosol]
   Genes: none (spontaneous)

52. Cobalt transport out via proton antiporter (periplasm)
   Co2+ [cytosol] + H+ [periplasm] + Potassium [periplasm] -> Co2+ [periplasm] + H+ [cytosol] + Potassium [cytosol]
   Genes: (k141_102_36 and k141_128_22) or (k141_118_77 and k141_118_79) or (k141_102_36 and k141_128_22 and k141_268_30) or (k141_118_77 and k141_118_79 and k141_268_30)

53. L-carnitine transport via ABC system (periplasm)
   ATP [cytosol] + L-Carnitine [periplasm] + H2O [cytosol] -> ADP [cytosol] + L-Carnitine [cytosol] + H+ [cytosol] + Phosphate [cytosol]
   Genes: k141_73_38 or (k141_89_106 and k141_89_107)

54. Crotonobetaine transport via ABC system (periplasm)
   ATP [cytosol] + Crotonobetaine [periplasm] + H2O [cytosol] -> ADP [cytosol] + Crotonobetaine [cytosol] + H+ [cytosol] + Phosphate [cytosol]
   Genes: k141_89_106 and k141_89_107

55. Cronobetaine outward transport (H+ antiport)
   Crotonobetaine [periplasm] + H+ [periplasm] <-> Crotonobetaine [cytosol] + H+ [cytosol]

56. Copper transport via ABC system (periplasm), EC 3.6.3.4
   ATP [cytosol] + Copper [periplasm] + H2O [cytosol] -> ADP [cytosol] + Copper [cytosol] + H+ [cytosol] + Phosphate [cytosol]
   Genes: k141_268_249 or (k141_393_113 and k141_393_193)

57. Co transport via diffusion (periplasm to cytosol)
   Carbon monoxide [periplasm] <-> Carbon monoxide [cytosol]
   Genes: none (spontaneous)

58. Deoxyadenosine transport in via proton symport (periplasm)
   Deoxyadenosine [periplasm] + H+ [periplasm] -> Deoxyadenosine [cytosol] + H+ [cytosol]
   Genes: k141_178_30

59. D-alanine transport via ABC peptide transporter
   D-Alanine [periplasm] + ATP [cytosol] + H2O [cytosol] -> ADP [cytosol] + D-Alanine [cytosol] + H+ [cytosol] + Phosphate [cytosol]
   Genes: k141_122_55

60. Deoxycytidine transport in via proton symport (periplasm)
   Deoxycytidine [periplasm] + H+ [periplasm] -> Deoxycytidine [cytosol] + H+ [cytosol]
   Genes: k141_178_30

61. Deoxyuridine transport in via proton symport (periplasm)
   Deoxyuridine [periplasm] + H+ [periplasm] -> Deoxyuridine [cytosol] + H+ [cytosol]
   Genes: k141_178_30

62. 1-deoxy-d-xyluose transport
   1-deoxy-D-xylulose [periplasm] + H+ [periplasm] -> 1-deoxy-D-xylulose [cytosol] + H+ [cytosol]

63. Ethanolamine transport in via proton symport
   Ethanolamine [periplasm] + H+ [periplasm] -> Ethanolamine [cytosol] + H+ [cytosol]
   Genes: k141_268_78

64. Fatty-acid--CoA ligase (butanoate transport via vectoral Co-A coupling)
   ATP [cytosol] + Butyrate (n-C4:0) [periplasm] + CoA [cytosol] + H+ [periplasm] -> AMP [cytosol] + Butanoyl-CoA [cytosol] + H+ [cytosol] + Diphosphate [cytosol]
   Genes: k141_369_26

65. Fatty-acid--CoA ligase (isovalerate transport via vectoral Co-A coupling)
   3-Methylbutanoic acid [periplasm] + ATP [cytosol] + CoA [cytosol] + H+ [periplasm] -> AMP [cytosol] + H+ [cytosol] + Isovaleryl-CoA [cytosol] + Diphosphate [cytosol]
   Genes: k141_369_26

66. Fatty-acid--CoA ligase (pentanoate / valerate transport via vectoral Co-A coupling)
   ATP [cytosol] + CoA [cytosol] + H+ [periplasm] + Pentanoate [periplasm] -> AMP [cytosol] + H+ [cytosol] + Diphosphate [cytosol] + Pentanoyl-CoA [cytosol]
   Genes: k141_122_21 or k141_293_192 or k141_369_26

67. Formaldehyde transport via diffusion (periplasm)
   Formaldehyde [periplasm] <-> Formaldehyde [cytosol]
   Genes: none (spontaneous)

68. Ferribactin  ABC system  cytoplasm to periplasm
   ATP [cytosol] + Ferribactin Pputida KT2440 specific [cytosol] + H2O [cytosol] -> ADP [cytosol] + Ferribactin Pputida KT2440 specific [periplasm] + H+ [cytosol] + Phosphate [cytosol]

69. Iron (III) transport via ABC system (GTP) (periplasm)
   Iron (Fe3+) [periplasm] + GTP [cytosol] + H2O [cytosol] -> Iron (Fe3+) [cytosol] + GDP [cytosol] + H+ [cytosol] + Phosphate [cytosol]
   Genes: k141_303_215

70. Enterochelin transport2 via ABC system periplasm
   ATP [cytosol] + Enterochelin [cytosol] + H2O [cytosol] -> ADP [cytosol] + Enterochelin [periplasm] + H+ [cytosol] + Phosphate [cytosol]
   Genes: k141_368_256

71. D-fructuronate transport via proton symport, reversible (periplasm)
   D-Fructuronate [periplasm] + H+ [periplasm] -> D-Fructuronate [cytosol] + H+ [cytosol]
   Genes: k141_303_78

72. Fructose transport via PEP:Pyr PTS (f6p generating) (periplasm)
   D-Fructose [periplasm] + Phosphoenolpyruvate [cytosol] -> D-Fructose 6-phosphate [cytosol] + Pyruvate [cytosol]
   Genes: k141_268_126

73. D-fructose transport via PEP:Pyr PTS (periplasm)
   D-Fructose [periplasm] + Phosphoenolpyruvate [cytosol] -> D-Fructose 1-phosphate [cytosol] + Pyruvate [cytosol]
   Genes: k141_352_1 or (k141_268_126 and k141_352_1)

74. L-fucose transport via proton symport (periplasm)
   L-Fucose [periplasm] + H+ [periplasm] -> L-Fucose [cytosol] + H+ [cytosol]
   Genes: k141_89_114

75. Fumarate transport via proton symport (3 H) (periplasm)
   Fumarate [periplasm] + 3 H+ [periplasm] -> Fumarate [cytosol] + 3 H+ [cytosol]
   Genes: k141_349_104

76. D-galactose transport in via proton symport (periplasm)
   D-Galactose [periplasm] + H+ [periplasm] -> D-Galactose [cytosol] + H+ [cytosol]
   Genes: k141_102_54

77. D-gluconate transport via proton symport, reversible (periplasm)
   D-Gluconate [periplasm] + H+ [periplasm] -> D-Gluconate [cytosol] + H+ [cytosol]
   Genes: k141_303_78

78. D-glucuronate transport via proton symport, reversible (periplasm)
   D-Glucuronate [periplasm] + H+ [periplasm] -> D-Glucuronate [cytosol] + H+ [cytosol]
   Genes: k141_304_6 and k141_304_8

79. D-glucose transport via PEP:Pyr PTS (periplasm)
   D-Glucose [periplasm] + Phosphoenolpyruvate [cytosol] -> D-Glucose 6-phosphate [cytosol] + Pyruvate [cytosol]
   Genes: k141_268_126

80. D-glucose transport in via proton symport (periplasm)
   D-Glucose [periplasm] + H+ [periplasm] -> D-Glucose [cytosol] + H+ [cytosol]
   Genes: k141_102_54

81. L-glutamine transport via ABC system (periplasm), EC 3.6.3.21
   ATP [cytosol] + L-Glutamine [periplasm] + H2O [cytosol] -> ADP [cytosol] + L-Glutamine [cytosol] + H+ [cytosol] + Phosphate [cytosol]
   Genes: k141_172_3 or (k141_110_67 and k141_172_3) or (k141_172_3 and k141_369_72)

82. 4-aminobutyrate/glutamate antiport (periplasm)
   4-Aminobutanoate [cytosol] + L-Glutamate [periplasm] <-> 4-Aminobutanoate [periplasm] + L-Glutamate [cytosol]
   Genes: k141_268_240

83. L-glutamate transport via ABC system (periplasm), EC 3.6.3.21
   ATP [cytosol] + L-Glutamate [periplasm] + H2O [cytosol] -> ADP [cytosol] + L-Glutamate [cytosol] + H+ [cytosol] + Phosphate [cytosol]
   Genes: k141_349_164 or k141_369_72

84. L-glutamate transport via proton symport, reversible (periplasm)
   L-Glutamate [periplasm] + H+ [periplasm] -> L-Glutamate [cytosol] + H+ [cytosol]
   Genes: k141_304_8

85. Na+/glutamate symport (periplasm)
   L-Glutamate [periplasm] + Sodium [periplasm] -> L-Glutamate [cytosol] + Sodium [cytosol]
   Genes: k141_304_8

86. Glycerol-3-phosphate : phosphate antiporter (periplasm)
   Glycerol 3-phosphate [periplasm] + Phosphate [cytosol] -> Glycerol 3-phosphate [cytosol] + Phosphate [periplasm]

87. Glycerol transport via channel (periplasm)
   Glycerol [cytosol] <-> Glycerol [periplasm]
   Genes: none (spontaneous)

88. Glycine transport in via sodium symport (periplasm)
   Glycine [periplasm] + Sodium [periplasm] -> Glycine [cytosol] + Sodium [cytosol]
   Genes: k141_257_124

89. Guanosine transport in via proton symport (periplasm)
   Guanosine [periplasm] + H+ [periplasm] -> Guanosine [cytosol] + H+ [cytosol]

90. Glutathione export via ABC system (cytoplasm to periplasm)
   ATP [cytosol] + Reduced glutathione [cytosol] + H2O [cytosol] -> ADP [cytosol] + Reduced glutathione [periplasm] + H+ [cytosol] + Phosphate [cytosol]
   Genes: k141_268_59 or k141_293_19

91. Guanine transport in via proton symport (periplasm)
   Guanine [periplasm] + H+ [periplasm] -> Guanine [cytosol] + H+ [cytosol]
   Genes: k141_303_264

92. Guanine transport via diffusion (periplasm)
   Guanine [periplasm] <-> Guanine [cytosol]
   Genes: k141_303_264

93. H2O transport via diffusion (periplasm)
   H2O [periplasm] <-> H2O [cytosol]
   Genes: none (spontaneous)

94. Hydrogen transport diffusion (periplasm)
   Hydrogen [periplasm] <-> Hydrogen [cytosol]
   Genes: (k141_178_17 and k141_268_112 and k141_268_114) (can also be spontaneous)

95. Mercury  Hg2  transport via diffusion  periplasm to cytoplasm
   Mercury charged 2 [periplasm] -> Mercury charged 2 [cytosol]

96. L-histidine transport via ABC system (periplasm), EC 3.6.3.21
   ATP [cytosol] + H2O [cytosol] + L-Histidine [periplasm] -> ADP [cytosol] + H+ [cytosol] + L-Histidine [cytosol] + Phosphate [cytosol]
   Genes: k141_257_105 or k141_293_49 or k141_369_72

97. H+/K+ gastric/non-gastric P-ATPase and ABC ATPase (periplasm), EC 3.6.3.10, 3.6.3.12
   ATP [cytosol] + H2O [cytosol] + Potassium [periplasm] -> ADP [cytosol] + H+ [periplasm] + Potassium [cytosol] + Phosphate [cytosol]
   Genes: k141_368_29 and k141_368_30 and k141_368_31

98. L-idonate transport via proton symport, reversible (periplasm), EC 3.6.3
   H+ [periplasm] + L-Idonate [periplasm] -> H+ [cytosol] + L-Idonate [cytosol]
   Genes: k141_303_78

99. L-isoleucine transport via ABC system (periplasm)
   ATP [cytosol] + H2O [cytosol] + L-Isoleucine [periplasm] -> ADP [cytosol] + H+ [cytosol] + L-Isoleucine [cytosol] + Phosphate [cytosol]
   Genes: k141_122_55 or k141_293_49 or k141_369_72 or (k141_293_49 and k141_303_82)

100. Indole transport via proton symport, irreversible (periplasm)
   H+ [periplasm] + Indole [periplasm] -> H+ [cytosol] + Indole [cytosol]
   Genes: k141_304_13 or (k141_118_25 and k141_304_13) or (k141_303_255 and k141_304_13)

101. L-alanyl-L-glutamate transport in via proton symport (periplasm)
   L-alanine-L-glutamate [periplasm] + H+ [periplasm] -> L-alanine-L-glutamate [cytosol] + H+ [cytosol]

102. L-leucine transport via ABC system (periplasm)
   ATP [cytosol] + H2O [cytosol] + L-Leucine [periplasm] -> ADP [cytosol] + H+ [cytosol] + L-Leucine [cytosol] + Phosphate [cytosol]
   Genes: k141_122_55 or k141_293_49 or k141_369_72 or (k141_293_49 and k141_303_82)

103. L-Lyxose transport via proton symport (periplasm)
   H+ [periplasm] + L-Lyxose [periplasm] -> H+ [cytosol] + L-Lyxose [cytosol]
   Genes: k141_303_64

104. Maltohexaose transport via ABC system (periplasm)
   ATP [cytosol] + H2O [cytosol] + Maltohexaose [periplasm] -> ADP [cytosol] + H+ [cytosol] + Maltohexaose [cytosol] + Phosphate [cytosol]

105. Maltose transport via PEP:Pyr PTS (periplasm)
   Maltose [periplasm] + Phosphoenolpyruvate [cytosol] -> Maltose 6'-phosphate [cytosol] + Pyruvate [cytosol]
   Genes: k141_268_126

106. Malate transport via proton symport (3 H) (periplasm)
   3 H+ [periplasm] + L-Malate [periplasm] -> 3 H+ [cytosol] + L-Malate [cytosol]
   Genes: k141_349_104

107. 2-O-alpha-mannosyl-D-glycerate transport via PEP:Pyr PTS (periplasm)
   2(alpha-D-Mannosyl)-D-glycerate [periplasm] + Phosphoenolpyruvate [cytosol] -> 2(alpha-D-Mannosyl-6-phosphate)-D-glycerate [cytosol] + Pyruvate [cytosol]
   Genes: k141_268_126 and k141_352_1

108. D-mannose transport via PEP:Pyr PTS (periplasm)
   D-Mannose [periplasm] + Phosphoenolpyruvate [cytosol] -> D-Mannose 6-phosphate [cytosol] + Pyruvate [cytosol]
   Genes: k141_268_126

109. Methanol reversible transport via diffusion (periplasm)
   Methanol [periplasm] <-> Methanol [cytosol]
   Genes: none (spontaneous)

110. L-methionine transport via ABC system (periplasm)
   ATP [cytosol] + H2O [cytosol] + L-Methionine [periplasm] -> ADP [cytosol] + H+ [cytosol] + L-Methionine [cytosol] + Phosphate [cytosol]
   Genes: k141_369_72 or k141_37_78 or (k141_369_72 and k141_89_107)

111. Magnesium transport in via proton symport (periplasm)
   H+ [periplasm] + Magnesium [periplasm] -> H+ [cytosol] + Magnesium [cytosol]
   Genes: k141_136_27

Subsystem: Transport, Inner Membrane